Cardiolipin Biosynthesis CL(i-15:0/i-16:0/i-17:0/i-22:0) (PW604516)

Organism: Bos taurus
Category: Metabolic
Propagated by homology from PW466110

Summary:
Cardiolipin (CL) is an important component of the inner mitochondrial membrane where it constitutes about 20% of the total lipid composition. It is essential for the optimal function of numerous enzymes that are involved in mitochondrial energy metabolism (Wikipedia). Cardiolipin biosynthesis occurs mainly in the mitochondria, but there also exists an alternative synthesis route for CDP-diacylglycerol that takes place in the endoplasmic reticulum. This second route may supplement this pathway. All membrane-localized enzymes are coloured dark green in the image. First, dihydroxyacetone phosphate (or glycerone phosphate) from glycolysis is used by the cytosolic enzyme glycerol-3-phosphate dehydrogenase [NAD(+)] to synthesize sn-glycerol 3-phosphate. Second, the mitochondrial outer membrane enzyme glycerol-3-phosphate acyltransferase esterifies an acyl-group to the sn-1 position of sn-glycerol 3-phosphate to form 1-acyl-sn-glycerol 3-phosphate (lysophosphatidic acid or LPA). Third, the enzyme 1-acyl-sn-glycerol-3-phosphate acyltransferase converts LPA into phosphatidic acid (PA or 1,2-diacyl-sn-glycerol 3-phosphate) by esterifying an acyl-group to the sn-2 position of the glycerol backbone. PA is then transferred to the inner mitochondrial membrane to continue cardiolipin synthesis. Fourth, magnesium-dependent phosphatidate cytidylyltransferase catalyzes the conversion of PA into CDP-diacylglycerol. Fifth, CDP-diacylglycerol--glycerol-3-phosphate 3-phosphatidyltransferase synthesizes phosphatidylglycerophosphate (PGP). Sixth, phosphatidylglycerophosphatase and protein-tyrosine phosphatase dephosphorylates PGP to form phosphatidylglycerol (PG). Last, cardiolipin synthase catalyzes the synthesis of cardiolipin by transferring a phosphatidyl group from a second CDP-diacylglycerol to PG. It requires a divalent metal cation cofactor.

Reactions among these elements:
1. Dihydroxyacetone phosphate + NADH => Glycerol 3-phosphate + NAD; catalyst: Glycerol-3-phosphate dehydrogenase [NAD(+)], cytoplasmic (GPD1)
2. Isopentadecanoyl-CoA + Glycerol 3-phosphate => Coenzyme A + LysoPA(i-15:0/0:0); catalyst: Glycerol-3-phosphate acyltransferase

Proteins:
Glycerol-3-phosphate dehydrogenase [NAD(+)], cytoplasmic (GPD1, Q5EA88); Glycerol-3-phosphate dehydrogenase [NAD(+)], cytoplasmic (GPD1, Q2HJE6); Phosphatidate cytidylyltransferase 2 (CDS2, A0JNC1); CDP-diacylglycerol--glycerol-3-phosphate 3-phosphatidyltransferase, mitochondrial (PGS1, Q2KJ28); Glycerol-3-phosphate acyltransferase; 1-Acyl-sn-glycerol-3-phosphate acyltransferase epsilon; Phosphatidylglycerophosphatase and protein-tyrosine phosphatase 1; Cardiolipin synthase

Genes in the diagram:
GPAM, AGPAT4, PTPMT1, CRLS1

Metabolites:
CDP-DG(i-15:0/i-16:0); CDP-DG(i-17:0/i-22:0); Coenzyme A; Cytidine monophosphate; Cytidine triphosphate; Dihydroxyacetone phosphate; Glycerol 3-phosphate; Hydrogen Ion; Isohexadecanoyl-CoA; Isopentadecanoyl-CoA; LysoPA(i-15:0/0:0); NAD; NADH; PG(16:0/16:0); Phosphate; Pyrophosphate; Water